Benzoate degradation in Mycobacterium smegmatis (strain ATCC 700084 / mc(2)155)
Subsystem of Path2Models BMID000000141548, a genome-scale metabolic model of Mycobacterium smegmatis (strain ATCC 700084 / mc(2)155). It holds 25 reactions and 70 genes.
The model assigns no subsystems; reactions are grouped by the KEGG pathway of their KEGG reaction, so a group may be only a fragment of its pathway. Arrows are two-way because the pipeline did not curate directions.

1. (S)-3-Hydroxybutanoyl-CoA hydro-lyase, EC 4.2.1.-, 4.2.1.116, 4.2.1.17, 4.2.1.55
   H2O + crotonoyl-CoA(4-) <=> (S)-3-hydroxybutanoyl-CoA(4-)  (intracellular)
   Genes: MSMEG_1048 or MSMEG_1331 or MSMEG_1388 or MSMEG_1390 or MSMEG_2227 or MSMEG_2328 or MSMEG_2641 or MSMEG_3139 or MSMEG_4709 or MSMEG_5185 or MSMEG_5276 or MSMEG_5277 or MSMEG_5495 or MSMEG_5639 or MSMEG_5720 or MSMEG_5886 or MSMEG_5915 or MSMEG_6001 or MSMEG_6353 or MSMEG_4119

2. (S)-3-Hydroxybutanoyl-CoA:NADP+ oxidoreductase, EC 1.1.1.157, 1.1.1.35
   H(+) + acetoacetyl-CoA(4-) + NADPH <=> (S)-3-hydroxybutanoyl-CoA(4-) + NADP(+)  (intracellular)
   Genes: MSMEG_0912 or MSMEG_4110 or MSMEG_4115 or MSMEG_4116 or MSMEG_5720

3. 3-oxoadipate:NADP+ oxidoreductase, EC 1.3.1.32
   H(+) + maleylacetate + NADPH <=> NADP(+) + 3-oxoadipate  (intracellular)
   Genes: MSMEG_6712

4. 3-oxoadipate:NAD+ oxidoreductase, EC 1.3.1.32
   H(+) + NADH(2-) + maleylacetate <=> 3-oxoadipate + NAD(+)  (intracellular)
   Genes: MSMEG_6712

5. 4-carboxymethylbut-3-en-4-olide enol-lactonohydrolase, EC 3.1.1.24
   H2O + 5-oxo-4,5-dihydro-2-furylacetate <=> H(+) + 3-oxoadipate  (intracellular)
   Genes: MSMEG_1897

6. R05582, EC 1.1.1.-
   H(+) + NADH(2-) + 2-ketocyclohexane-1-carboxyl-CoA <=> 2-hydroxy-cyclohexane-1-carboxyl-CoA + NAD(+)  (intracellular)
   Genes: MSMEG_0294

7. R05621, EC 1.14.12.10
   H(+) + NADH(2-) + benzoate + dioxygen <=> (1R,6S)-1,6-dihydroxycyclohexa-2,4-diene-1-carboxylate + NAD(+)  (intracellular)
   Genes: MSMEG_1906 or MSMEG_1907 or MSMEG_1908

8. R05622, EC 1.14.12.10
   H(+) + benzoate + dioxygen + NADPH <=> (1R,6S)-1,6-dihydroxycyclohexa-2,4-diene-1-carboxylate + NADP(+)  (intracellular)
   Genes: MSMEG_1906 or MSMEG_1907 or MSMEG_1908

9. acetaldehyde:NAD+ oxidoreductase (CoA-acetylating), EC 1.2.1.10
   H(+) + NADH(2-) + acetyl-CoA(4-) <=> CoA + acetaldehyde + NAD(+)  (intracellular)
   Genes: MSMEG_4149 or MSMEG_5939

10. 4-hydroxy-2-oxopentanoate pyruvate-lyase (acetaldehyde-forming), EC 4.1.3.39
   pyruvate + acetaldehyde <=> 4-hydroxy-2-oxopentanoate  (intracellular)
   Genes: MSMEG_4150 or MSMEG_5937

11. Acetyl-CoA:acetyl-CoA C-acetyltransferase, EC 2.3.1.16, 2.3.1.9
   CoA + acetoacetyl-CoA(4-) <=> 2 acetyl-CoA(4-)  (intracellular)
   Genes: MSMEG_0373 or MSMEG_2224 or MSMEG_3608 or MSMEG_4920 or MSMEG_5273 or MSMEG_5608 or MSMEG_5721 or MSMEG_5923 or MSMEG_5996 or MSMEG_6008

12. R05586, EC 2.3.1.-
   CoA + 3-oxopimeloyl-CoA(5-) <=> acetyl-CoA(4-) + glutaryl-CoA(5-)  (intracellular)
   Genes: MSMEG_1924 or MSMEG_6399 or MSMEG_6583

13. Succinyl-CoA:acetyl-CoA C-acyltransferase, EC 2.3.1.-, 2.3.1.16, 2.3.1.174
   CoA + 3-oxoadipyl-CoA(5-) <=> acetyl-CoA(4-) + succinyl-CoA(5-)  (intracellular)
   Genes: MSMEG_3012 or MSMEG_4833 or MSMEG_5199

14. Benzene-1,2,4-triol:oxygen 1,2-oxidoreductase (decyclizing), EC 1.13.11.37
   2 H(+) + maleylacetate <=> dioxygen + benzene-1,2,4-triol  (intracellular)
   Genes: MSMEG_4041 or MSMEG_6713

15. Protocatechuate:oxygen 3,4-oxidoreductase (decyclizing), EC 1.13.11.3
   2 H(+) + 3-carboxy-cis,cis-muconate(3-) <=> 3,4-dihydroxybenzoate + dioxygen  (intracellular)
   Genes: MSMEG_2601 or MSMEG_2602

16. Catechol:oxygen 1,2-oxidoreductase(decyclizing), EC 1.13.11.1
   2 H(+) + cis,cis-muconate <=> catechol + dioxygen  (intracellular)
   Genes: MSMEG_1911

17. 4-carboxy-4-hydroxy-2-oxoadipate oxaloacetate-lyase (pyruvate-forming), EC 4.1.3.17, 4.1.3.-
   pyruvate + oxaloacetate <=> 2-hydroxy-4-oxobutane-1,2,4-tricarboxylate  (intracellular)
   Genes: MSMEG_0706

18. 4-hydroxy-4-methyl-2-oxoglutarate pyruvate-lyase (pyruvate-forming), EC 4.1.3.17
   2 pyruvate <=> 4-hydroxy-4-methyl-2-oxoglutarate(2-)  (intracellular)
   Genes: MSMEG_0706

19. R05078, EC 4.2.1.-
   H2O + 4-Methylene-2-oxoglutarate <=> 4-hydroxy-4-methyl-2-oxoglutarate(2-)  (intracellular)
   Genes: MSMEG_0096

20. 2-Carboxy-2,5-dihydro-5-oxofuran-2-acetate lyase (decyclizing), EC 5.5.1.2
   H(+) + 3-carboxy-cis,cis-muconate(3-) <=> 2-(carboxylatomethyl)-5-oxo-2,5-dihydro-2-furoate(2-)  (intracellular)
   Genes: MSMEG_2603

21. 4-Carboxymuconolactone carboxy-lyase, EC 4.1.1.44
   H(+) + 2-(carboxylatomethyl)-5-oxo-2,5-dihydro-2-furoate(2-) <=> CO(2) + 5-oxo-4,5-dihydro-2-furylacetate  (intracellular)
   Genes: MSMEG_0905 or MSMEG_2530 or MSMEG_2604 or MSMEG_3562 or MSMEG_5814 or MSMEG_5856 or MSMEG_6150 or MSMEG_6370

22. 5-oxo-2,5-dihydrofuran-2-acetate delta3-delat2-isomerase, EC 5.3.3.4
   5-oxo-2,5-dihydro-2-furylacetate <=> 5-oxo-4,5-dihydro-2-furylacetate  (intracellular)
   Genes: MSMEG_1912 or MSMEG_4045

23. R05601, EC 4.2.1.-
   H2O + 2,3-didehydropimeloyl-CoA <=> 3-hydroxypimeloyl-CoA(5-)  (intracellular)
   Genes: MSMEG_0096

24. R05620, EC 6.2.1.-
   diphosphate(3-) + AMP + cyclohexane-1-carboxyl-CoA <=> CoA + ATP + cyclohexanecarboxylate  (intracellular)
   Genes: MSMEG_4112

25. 2,5-Dihydro-5-oxofuran-2-acetate lyase (decyclizing), EC 5.5.1.1
   H(+) + cis,cis-muconate <=> 5-oxo-2,5-dihydro-2-furylacetate  (intracellular)
   Genes: MSMEG_1910